Path2Models BMID000000142084: Toluene degradation
Organism: Burkholderia sp. KJ006
5 reactions and 8 genes.
The model assigns no subsystems; reactions are grouped by the KEGG pathway of their KEGG reaction, so a group may be only a fragment of its pathway. Arrows are two-way because the pipeline did not curate directions.

1. 4-Methylcatechol:oxygen 1,2-oxidoreductase(decyclizing) (MNXR59821_i), EC 1.13.11.1
   2 H(+) + 3-methyl-cis,cis-muconate <=> dioxygen + 4-methylcatechol  (intracellular)
   Genes: MYA_3859
   KEGG R05299

2. toluene,NADH:oxygen oxidoreductase (1,2-hydroxylating) (MNXR7592_i), EC 1.14.12.11
   H(+) + NADH(2-) + dioxygen + toluene <=> toluene-cis-1,2-dihydrodiol + NAD(+)  (intracellular)
   Genes: MYA_3863 or MYA_3864
   KEGG R03559

3. Toluene,NADPH:oxogen oxidoreductase (3-hydroxylating) (MNXR15357_i), EC 1.14.13.-
   H2O + 3-phenylphenol + NADP(+) <=> H(+) + dioxygen + NADPH + toluene  (intracellular)
   Genes: MYA_0685
   KEGG R03562

4. dienelactone hydrolase (MNXR58015_i), EC 3.1.1.45
   H2O + 3-Chloro-2-methyldienelactone <=> H(+) + 3-chloro-2-methyl-maleylacetate  (intracellular)
   Genes: MYA_0200 or MYA_4001 or MYA_5094 or MYA_5861
   KEGG R09220

5. dienelactone hydrolase (MNXR10797_i), EC 3.1.1.-, 3.1.1.45
   H2O + 2-chloro-5-methyl-dienelactone <=> H(+) + 2-chloro-5-methyl-maleylacetate  (intracellular)
   Genes: MYA_0200 or MYA_4001 or MYA_5094 or MYA_5861
   KEGG R09222